FNEB7-bin-3_model_KBase_model (celawson87/reverseEcology): Transport
Organism: an organism or community that the file does not name
76 reactions and 66 genes.
The model file names no subsystems; reactions are grouped by the subsystem or pathway that their identifiers have in BiGG, VMH, KEGG or MetaCyc, so a group may be only a fragment of its pathway.

- 2 H+ [cytosol_0] + H2 [cytosol_0] + Ubiquinone-8 [cytosol_0] → 2 H+ [extracellular_0] + Ubiquinol-8 [cytosol_0]. hydrogenase (ubiquinone-8: 2 protons) (EC 1.18.99.1), encoded by (FNEB7-bin-3.genome.CDS.6801) and (FNEB7-bin-3.genome.CDS.6797).
- H2O [cytosol_0] + ATP [cytosol_0] + L-methionine R-oxide [extracellular_0] → ADP [cytosol_0] + Phosphate [cytosol_0] + H+ [cytosol_0] + L-methionine R-oxide [cytosol_0]. L-methionine R-oxide transport via ABC system, encoded by (FNEB7-bin-3.genome.CDS.5637) and (FNEB7-bin-3.genome.CDS.5639).
- H2O [cytosol_0] + ATP [cytosol_0] + Pb [cytosol_0] → ADP [cytosol_0] + Phosphate [cytosol_0] + H+ [cytosol_0] + Pb [extracellular_0]. Lead (Pb+2) ABC transporter, encoded by FNEB7-bin-3.genome.CDS.6970.
- H2O [cytosol_0] + ATP [cytosol_0] + L-alanylglycine [extracellular_0] → ADP [cytosol_0] + Phosphate [cytosol_0] + H+ [cytosol_0] + L-alanylglycine [cytosol_0]. oligopeptide transporting ATPase (EC 3.6.3.23, 3.A.1.5.-), encoded by ((FNEB7-bin-3.genome.CDS.6628)) or ((FNEB7-bin-3.genome.CDS.6629)) or ((FNEB7-bin-3.genome.CDS.5844)) or ((FNEB7-bin-3.genome.CDS.7594)).
- H2O [cytosol_0] + ATP [cytosol_0] + ala-L-Thr-L [extracellular_0] → ADP [cytosol_0] + Phosphate [cytosol_0] + H+ [cytosol_0] + ala-L-Thr-L [cytosol_0]. Dipeptide transport via ABC system (ala-thr) (EC 3.A.1.5.-), encoded by ((FNEB7-bin-3.genome.CDS.6628)) or ((FNEB7-bin-3.genome.CDS.6629)) or ((FNEB7-bin-3.genome.CDS.5844)) or ((FNEB7-bin-3.genome.CDS.7594)).
- H2O [cytosol_0] + ATP [cytosol_0] + ala-L-glu-L [extracellular_0] → ADP [cytosol_0] + Phosphate [cytosol_0] + H+ [cytosol_0] + ala-L-glu-L [cytosol_0]. Dipeptide transport via ABC system (ala-glu) (EC 3.A.1.5.-), encoded by ((FNEB7-bin-3.genome.CDS.6628)) or ((FNEB7-bin-3.genome.CDS.6629)) or ((FNEB7-bin-3.genome.CDS.5844)) or ((FNEB7-bin-3.genome.CDS.7594)).
- Phosphoenolpyruvate [cytosol_0] + Salicin [extracellular_0] ⇌ Pyruvate [cytosol_0] + Salicin-6P [cytosol_0]. salicin transport via PEP:Pyr PTS, encoded by FNEB7-bin-3.genome.CDS.4151.
- Phosphoenolpyruvate [cytosol_0] + GLUM [extracellular_0] ⇌ Pyruvate [cytosol_0] + D-Glucosamine phosphate [cytosol_0]. D-glucosamine transport via PEP:Pyr PTS, encoded by FNEB7-bin-3.genome.CDS.4151.
- Phosphoenolpyruvate [cytosol_0] + D-Fructose [extracellular_0] ⇌ Pyruvate [cytosol_0] + D-fructose-1-phosphate [cytosol_0]. D-fructose transport via PEP:Pyr PTS, encoded by FNEB7-bin-3.genome.CDS.4151.
- Phosphoenolpyruvate [cytosol_0] + D-Mannitol [extracellular_0] ⇌ Pyruvate [cytosol_0] + D-mannitol-1-phosphate [cytosol_0]. mannitol transport via PEP:Pyr PTS, encoded by FNEB7-bin-3.genome.CDS.4151.
- Phosphoenolpyruvate [cytosol_0] + Maltose [extracellular_0] ⇌ Pyruvate [cytosol_0] + maltose-6-phosphate [cytosol_0]. maltose transport via PEP:Pyr PTS, encoded by FNEB7-bin-3.genome.CDS.4151.
- Phosphoenolpyruvate [cytosol_0] + Sucrose [extracellular_0] ⇌ Pyruvate [cytosol_0] + 6-Phosphosucrose [cytosol_0]. sucrose transport via PEP:Pyr PTS, encoded by FNEB7-bin-3.genome.CDS.4151.
- Phosphoenolpyruvate [cytosol_0] + Dulcose [extracellular_0] ⇌ Pyruvate [cytosol_0] + Galactitol 1-phosphate [cytosol_0]. Galactitol transport via PEP:Pyr PTS, encoded by FNEB7-bin-3.genome.CDS.4151.
- Phosphoenolpyruvate [cytosol_0] + N-Acetyl-D-glucosamine [extracellular_0] ⇌ Pyruvate [cytosol_0] + N-Acetyl-D-glucosamine 6-phosphate [cytosol_0]. N-Acetyl-D-glucosamine transport via PEP:Pyr PTS, encoded by FNEB7-bin-3.genome.CDS.4151.
- Phosphoenolpyruvate [cytosol_0] + Ursin [extracellular_0] ⇌ Pyruvate [cytosol_0] + Arbutin-6P [cytosol_0]. arbutin transport via PEP:Pyr PTS, encoded by FNEB7-bin-3.genome.CDS.4151.
- Phosphoenolpyruvate [cytosol_0] + Sorbitol [extracellular_0] ⇌ Pyruvate [cytosol_0] + Sorbitol 6-phosphate [cytosol_0]. D-sorbitol transport via PEP:Pyr PTS, encoded by FNEB7-bin-3.genome.CDS.4151.
- Phosphoenolpyruvate [cytosol_0] + D-Mannose [extracellular_0] ⇌ Pyruvate [cytosol_0] + D-mannose-6-phosphate [cytosol_0]. D-mannose transport via PEP:Pyr PTS, encoded by FNEB7-bin-3.genome.CDS.4151.
- D-Glucose [extracellular_0] + Phosphoenolpyruvate [cytosol_0] ⇌ Pyruvate [cytosol_0] + D-glucose-6-phosphate [cytosol_0]. D glucose transport via PEP Pyr PTS, encoded by FNEB7-bin-3.genome.CDS.4151.
- Phosphoenolpyruvate [cytosol_0] + TRHL [extracellular_0] ⇌ Pyruvate [cytosol_0] + Trehalose 6-phosphate [cytosol_0]. trehalose transport via PEP:Pyr PTS, encoded by FNEB7-bin-3.genome.CDS.4151.
- H2O [cytosol_0] + ATP [cytosol_0] + Cd2+ [cytosol_0] → ADP [cytosol_0] + Phosphate [cytosol_0] + H+ [cytosol_0] + Cd2+ [extracellular_0]. Cadmium translocating P type ATPase (EC 3.6.3.3, 3.6.3.46, 3.A.3.-.-), encoded by FNEB7-bin-3.genome.CDS.6970.
- H+ [extracellular_0] + K+ [extracellular_0] + Cd2+ [cytosol_0] ⇌ H+ [cytosol_0] + K+ [cytosol_0] + Cd2+ [extracellular_0]. cadminum transport out via antiport, encoded by FNEB7-bin-3.genome.CDS.6228 or FNEB7-bin-3.genome.CDS.4119.
- H2O [cytosol_0] → H2O [extracellular_0]. H2Ot5, encoded by unknown gene.
- L-Glutamate [extracellular_0] + Na+ [extracellular_0] ⇌ L-Glutamate [cytosol_0] + Na+ [cytosol_0]. Naglutamate symport, encoded by FNEB7-bin-3.genome.CDS.5232.
- L-Glutamate [extracellular_0] + H+ [extracellular_0] ⇌ L-Glutamate [cytosol_0] + H+ [cytosol_0]. GLUt2, encoded by FNEB7-bin-3.genome.CDS.5232.
- H+ [extracellular_0] + Glycerol-3-phosphate [extracellular_0] ⇌ H+ [cytosol_0] + Glycerol-3-phosphate [cytosol_0]. glycerol-3-phosphate transport in via proton symport, encoded by FNEB7-bin-3.genome.CDS.6583.
- NADH [cytosol_0] + NADP [cytosol_0] + 2 H+ [extracellular_0] ⇌ NAD [cytosol_0] + NADPH [cytosol_0] + 2 H+ [cytosol_0]. NAD(P) transhydrogenase (EC 1.6.1.1), encoded by ((FNEB7-bin-3.genome.CDS.5050) and (FNEB7-bin-3.genome.CDS.5051 or FNEB7-bin-3.genome.CDS.4280)) or ((FNEB7-bin-3.genome.CDS.6269 or FNEB7-bin-3.genome.CDS.4876)).
- H2O [cytosol_0] + ATP [cytosol_0] + Cys-Gly [extracellular_0] → ADP [cytosol_0] + Phosphate [cytosol_0] + H+ [cytosol_0] + Cys-Gly [cytosol_0]. oligopeptide transporting ATPase (EC 3.6.3.23, 3.A.1.5.-), encoded by ((FNEB7-bin-3.genome.CDS.6628)) or ((FNEB7-bin-3.genome.CDS.6629)) or ((FNEB7-bin-3.genome.CDS.5844)) or ((FNEB7-bin-3.genome.CDS.7594)).
- NH3 [extracellular_0] ⇌ NH3 [cytosol_0]. Ammonia transport via diffusion, encoded by FNEB7-bin-3.genome.CDS.6811 or FNEB7-bin-3.genome.CDS.4049 or FNEB7-bin-3.genome.CDS.6999.
- H2O [cytosol_0] + ATP [cytosol_0] + Fe2+ [extracellular_0] → ADP [cytosol_0] + Phosphate [cytosol_0] + H+ [cytosol_0] + Fe2+ [cytosol_0]. iron (II) transport via ABC system, encoded by FNEB7-bin-3.genome.CDS.5875.
- Nicotinamide ribonucleotide [extracellular_0] ⇌ Nicotinamide ribonucleotide [cytosol_0]. NMN permease, encoded by FNEB7-bin-3.genome.CDS.6348.
- H2O [cytosol_0] + ATP [cytosol_0] + Gly-Met [extracellular_0] → ADP [cytosol_0] + Phosphate [cytosol_0] + H+ [cytosol_0] + Gly-Met [cytosol_0]. oligopeptide transporting ATPase (EC 3.6.3.23, 3.A.1.5.-), encoded by ((FNEB7-bin-3.genome.CDS.6628)) or ((FNEB7-bin-3.genome.CDS.6629)) or ((FNEB7-bin-3.genome.CDS.5844)) or ((FNEB7-bin-3.genome.CDS.7594)).
- H2O [cytosol_0] + ATP [cytosol_0] + Phosphate [extracellular_0] ⇌ ADP [cytosol_0] + 2 Phosphate [cytosol_0] + H+ [cytosol_0]. phosphate transporting ATPase (EC 3.6.3.27, 3.A.1.7.-, 7.3.2.1), encoded by FNEB7-bin-3.genome.CDS.4348.
- H2O [cytosol_0] + ATP [cytosol_0] + L-Methionine [extracellular_0] → ADP [cytosol_0] + Phosphate [cytosol_0] + L-Methionine [cytosol_0] + H+ [cytosol_0]. nonpolar amino acid transporting ATPase (EC 3.6.3.22), encoded by (FNEB7-bin-3.genome.CDS.5637) and (FNEB7-bin-3.genome.CDS.5639).
- 0.5 O2 [cytosol_0] + 2.5 H+ [cytosol_0] + Ubiquinol-8 [cytosol_0] → H2O [cytosol_0] + 2.5 H+ [extracellular_0] + Ubiquinone-8 [cytosol_0]. cytochrome oxidase bo3 (ubiquinol-8: 2.5 protons), encoded by FNEB7-bin-3.genome.CDS.3980.
- H2O [cytosol_0] + ATP [cytosol_0] + ala-L-asp-L [extracellular_0] → ADP [cytosol_0] + Phosphate [cytosol_0] + H+ [cytosol_0] + ala-L-asp-L [cytosol_0]. oligopeptide transporting ATPase (EC 3.6.3.23, 3.A.1.5.-), encoded by ((FNEB7-bin-3.genome.CDS.6628)) or ((FNEB7-bin-3.genome.CDS.6629)) or ((FNEB7-bin-3.genome.CDS.5844)) or ((FNEB7-bin-3.genome.CDS.7594)).
- H2O [cytosol_0] + ATP [cytosol_0] + Gly-Phe [extracellular_0] → ADP [cytosol_0] + Phosphate [cytosol_0] + H+ [cytosol_0] + Gly-Phe [cytosol_0]. Gly-Phe ABC transporters (EC 3.A.1.5.-), encoded by ((FNEB7-bin-3.genome.CDS.6628)) or ((FNEB7-bin-3.genome.CDS.6629)) or ((FNEB7-bin-3.genome.CDS.5844)) or ((FNEB7-bin-3.genome.CDS.7594)).
- H2O [cytosol_0] + ATP [cytosol_0] + Spermidine [extracellular_0] → ADP [cytosol_0] + Phosphate [cytosol_0] + H+ [cytosol_0] + Spermidine [cytosol_0]. spermidine transport via ABC system (EC 3.6.3.31), encoded by FNEB7-bin-3.genome.CDS.5728.
- H2O [cytosol_0] + ATP [cytosol_0] + D-Methionine [extracellular_0] → ADP [cytosol_0] + Phosphate [cytosol_0] + H+ [cytosol_0] + D-Methionine [cytosol_0]. D methionine transport via ABC system (EC 7.4.2.j), encoded by (FNEB7-bin-3.genome.CDS.5639) and (FNEB7-bin-3.genome.CDS.5637).
- H2O [cytosol_0] + ATP [cytosol_0] + Gly-Cys [extracellular_0] → ADP [cytosol_0] + Phosphate [cytosol_0] + H+ [cytosol_0] + Gly-Cys [cytosol_0]. Gly-Cys ABC transporters (EC 3.A.1.5.-), encoded by ((FNEB7-bin-3.genome.CDS.6628)) or ((FNEB7-bin-3.genome.CDS.6629)) or ((FNEB7-bin-3.genome.CDS.5844)) or ((FNEB7-bin-3.genome.CDS.7594)).
- H2O [cytosol_0] + ATP [cytosol_0] + Putrescine [extracellular_0] → ADP [cytosol_0] + Phosphate [cytosol_0] + H+ [cytosol_0] + Putrescine [cytosol_0]. putrescine transport via ABC system (EC 3.6.3.31), encoded by FNEB7-bin-3.genome.CDS.5728.
- NADH [cytosol_0] + 4.5 H+ [cytosol_0] + Ubiquinone-8 [cytosol_0] ⇌ NAD [cytosol_0] + 3.5 H+ [extracellular_0] + Ubiquinol-8 [cytosol_0]. NADH dehydrogenase (ubiquinone-8 & 3.5 protons) (EC 1.6.5.3), encoded by (FNEB7-bin-3.genome.CDS.7244) and (FNEB7-bin-3.genome.CDS.7243) and (FNEB7-bin-3.genome.CDS.7247) and (FNEB7-bin-3.genome.CDS.7252) and (FNEB7-bin-3.genome.CDS.7254) and (FNEB7-bin-3.genome.CDS.7250) and (FNEB7-bin-3.genome.CDS.7245) and (FNEB7-bin-3.genome.CDS.7253) and (FNEB7-bin-3.genome.CDS.7249) and (FNEB7-bin-3.genome.CDS.7246) and (FNEB7-bin-3.genome.CDS.7248) and (FNEB7-bin-3.genome.CDS.5267) and (FNEB7-bin-3.genome.CDS.5268) and (FNEB7-bin-3.genome.CDS.7251).
- H2O [cytosol_0] + ATP [cytosol_0] + Gly-Gln [extracellular_0] → ADP [cytosol_0] + Phosphate [cytosol_0] + H+ [cytosol_0] + Gly-Gln [cytosol_0]. oligopeptide transporting ATPase (EC 3.6.3.23, 3.A.1.5.-), encoded by ((FNEB7-bin-3.genome.CDS.6628)) or ((FNEB7-bin-3.genome.CDS.6629)) or ((FNEB7-bin-3.genome.CDS.5844)) or ((FNEB7-bin-3.genome.CDS.7594)).
- H2O [cytosol_0] + ATP [cytosol_0] + K+ [extracellular_0] → ADP [cytosol_0] + Phosphate [cytosol_0] + H+ [cytosol_0] + K+ [cytosol_0]. K importing ATPase (EC 3.6.3.10, 3.6.3.12, 7.2.2.d), encoded by ((FNEB7-bin-3.genome.CDS.7423)) or ((FNEB7-bin-3.genome.CDS.7422)) or ((FNEB7-bin-3.genome.CDS.7424)).
- H2O [cytosol_0] + ATP [cytosol_0] + Gly-Tyr [extracellular_0] → ADP [cytosol_0] + Phosphate [cytosol_0] + H+ [cytosol_0] + Gly-Tyr [cytosol_0]. Gly-Try ABC transporters (EC 3.A.1.5.-), encoded by ((FNEB7-bin-3.genome.CDS.6628)) or ((FNEB7-bin-3.genome.CDS.6629)) or ((FNEB7-bin-3.genome.CDS.5844)) or ((FNEB7-bin-3.genome.CDS.7594)).
- H2O [cytosol_0] + ATP [cytosol_0] + Sulfate [extracellular_0] → ADP [cytosol_0] + Phosphate [cytosol_0] + Sulfate [cytosol_0] + H+ [cytosol_0]. sulfate transporting ATPase (EC 3.6.3.25), encoded by (FNEB7-bin-3.genome.CDS.4562) and (FNEB7-bin-3.genome.CDS.4561) and (FNEB7-bin-3.genome.CDS.4560) and (FNEB7-bin-3.genome.CDS.4563).
- Sulfate [extracellular_0] + H+ [extracellular_0] ⇌ Sulfate [cytosol_0] + H+ [cytosol_0]. sulfate transport in via proton symport (EC 2.A.53.-.-), encoded by FNEB7-bin-3.genome.CDS.5600.
- H2O [cytosol_0] + ATP [cytosol_0] + fe3 [extracellular_0] → ADP [cytosol_0] + Phosphate [cytosol_0] + H+ [cytosol_0] + fe3 [cytosol_0]. ATP phosphohydrolase ferric ion transporting (EC 3.6.3.30, 7.2.2.e), encoded by unknown gene.
- H+ [cytosol_0] + Na+ [extracellular_0] ⇌ H+ [extracellular_0] + Na+ [cytosol_0]. Proton sodium antiport, encoded by FNEB7-bin-3.genome.CDS.6666.
- Co2+ [cytosol_0] ⇌ Co2+ [extracellular_0]. cobalt transport in/out via permease (no H+), encoded by FNEB7-bin-3.genome.CDS.6316.
- H2O [cytosol_0] + ATP [cytosol_0] + L-Methionine S-oxide [extracellular_0] → ADP [cytosol_0] + Phosphate [cytosol_0] + H+ [cytosol_0] + L-Methionine S-oxide [cytosol_0]. L-methionine S-oxide transport via ABC system, encoded by (FNEB7-bin-3.genome.CDS.5637) and (FNEB7-bin-3.genome.CDS.5639).
- Cl- [cytosol_0] ⇌ Cl- [extracellular_0]. chlorideion transport out via diffusion, encoded by FNEB7-bin-3.genome.CDS.6600 or FNEB7-bin-3.genome.CDS.4937.
- H2O [cytosol_0] + ATP [cytosol_0] + Hg2+ [cytosol_0] → ADP [cytosol_0] + Phosphate [cytosol_0] + H+ [cytosol_0] + Hg2+ [extracellular_0]. Mercury (Hg+2) ABC transporter, encoded by FNEB7-bin-3.genome.CDS.6970.
- H2O [cytosol_0] + ATP [cytosol_0] + Ala-Leu [extracellular_0] → ADP [cytosol_0] + Phosphate [cytosol_0] + H+ [cytosol_0] + Ala-Leu [cytosol_0]. oligopeptide transporting ATPase (EC 3.6.3.23, 3.A.1.5.-), encoded by ((FNEB7-bin-3.genome.CDS.6628)) or ((FNEB7-bin-3.genome.CDS.6629)) or ((FNEB7-bin-3.genome.CDS.5844)) or ((FNEB7-bin-3.genome.CDS.7594)).
- H+ [extracellular_0] + Aminoethanol [extracellular_0] ⇌ H+ [cytosol_0] + Aminoethanol [cytosol_0]. ethanolamine transport in/out via proton symport (EC 2.A.3.5.-), encoded by FNEB7-bin-3.genome.CDS.6458.
- H2O [cytosol_0] + ATP [cytosol_0] + gly-asp-L [extracellular_0] → ADP [cytosol_0] + Phosphate [cytosol_0] + H+ [cytosol_0] + gly-asp-L [cytosol_0]. oligopeptide transporting ATPase (EC 3.6.3.23), encoded by ((FNEB7-bin-3.genome.CDS.6628)) or ((FNEB7-bin-3.genome.CDS.6629)) or ((FNEB7-bin-3.genome.CDS.5844)) or ((FNEB7-bin-3.genome.CDS.7594)).
- Phosphate [extracellular_0] + 3 Na+ [extracellular_0] ⇌ Phosphate [cytosol_0] + 3 Na+ [cytosol_0]. phosphate transport inout via three Na symporter (EC 2.A.58.-.-), encoded by FNEB7-bin-3.genome.CDS.4384.
- 0.5 O2 [cytosol_0] + 2 H+ [cytosol_0] + Menaquinol 8 [cytosol_0] → H2O [cytosol_0] + 2 H+ [extracellular_0] + Menaquinone 8 [cytosol_0]. cytochrome oxidase bd (menaquinol-8: 2 protons), encoded by FNEB7-bin-3.genome.CDS.3980.
- H2O [cytosol_0] + ATP [cytosol_0] + gly-pro-L [extracellular_0] → ADP [cytosol_0] + Phosphate [cytosol_0] + H+ [cytosol_0] + gly-pro-L [cytosol_0]. Dipeptide transport via ABC system (gly-pro-L) (EC 3.A.1.5.-), encoded by ((FNEB7-bin-3.genome.CDS.6628)) or ((FNEB7-bin-3.genome.CDS.6629)) or ((FNEB7-bin-3.genome.CDS.5844)) or ((FNEB7-bin-3.genome.CDS.7594)).
- 0.5 O2 [cytosol_0] + 6 H+ [cytosol_0] + 2 Cytochrome c2+ [cytosol_0] ⇌ H2O [cytosol_0] + 4 H+ [extracellular_0] + 2 Cytochrome c3+ [cytosol_0]. cytochrome-c oxidase (H+/e- = 2) (EC 1.9.3.1), encoded by (FNEB7-bin-3.genome.CDS.4880) and (FNEB7-bin-3.genome.CDS.4879) and (FNEB7-bin-3.genome.CDS.4881).
- H2O [cytosol_0] + ATP [cytosol_0] + H2S2O3 [extracellular_0] → ADP [cytosol_0] + Phosphate [cytosol_0] + H+ [cytosol_0] + H2S2O3 [cytosol_0]. thiosulfate transport via ABC system (EC 3.6.3.25, 7.3.2.d), encoded by ((FNEB7-bin-3.genome.CDS.4563)) or ((FNEB7-bin-3.genome.CDS.4560)).
- H2O [cytosol_0] + ATP [cytosol_0] + Gly-Leu [extracellular_0] → ADP [cytosol_0] + Phosphate [cytosol_0] + H+ [cytosol_0] + Gly-Leu [cytosol_0]. Gly-Leu ABC transporters (EC 3.A.1.5.-), encoded by ((FNEB7-bin-3.genome.CDS.6628)) or ((FNEB7-bin-3.genome.CDS.6629)) or ((FNEB7-bin-3.genome.CDS.5844)) or ((FNEB7-bin-3.genome.CDS.7594)).
- H+ [extracellular_0] + K+ [cytosol_0] ⇌ H+ [cytosol_0] + K+ [extracellular_0]. potassium transport out via proton antiport (EC 2.A.37.-.-), encoded by ((FNEB7-bin-3.genome.CDS.5081 or FNEB7-bin-3.genome.CDS.4528)) or ((FNEB7-bin-3.genome.CDS.5082 or FNEB7-bin-3.genome.CDS.1066)).
- H2O [cytosol_0] + ATP [cytosol_0] + Mn2+ [extracellular_0] → ADP [cytosol_0] + Phosphate [cytosol_0] + Mn2+ [cytosol_0] + H+ [cytosol_0]. ABC type manganese permease complex (EC 3.6.3.35, 3.A.1.15.-, 7.2.2.c), encoded by (FNEB7-bin-3.genome.CDS.4624) and (FNEB7-bin-3.genome.CDS.4623).
- O2 [extracellular_0] ⇌ O2 [cytosol_0]. O2 transport via diffusion, encoded by unknown gene.
- H2O [cytosol_0] + ATP [cytosol_0] + gly-glu-L [extracellular_0] → ADP [cytosol_0] + Phosphate [cytosol_0] + H+ [cytosol_0] + gly-glu-L [cytosol_0]. Dipeptide transport via ABC system (gly-glu), encoded by ((FNEB7-bin-3.genome.CDS.6628)) or ((FNEB7-bin-3.genome.CDS.6629)) or ((FNEB7-bin-3.genome.CDS.5844)) or ((FNEB7-bin-3.genome.CDS.7594)).
- H2O [cytosol_0] + ATP [cytosol_0] + Ala-Gln [extracellular_0] → ADP [cytosol_0] + Phosphate [cytosol_0] + H+ [cytosol_0] + Ala-Gln [cytosol_0]. oligopeptide transporting ATPase (EC 3.6.3.23, 3.A.1.5.-), encoded by ((FNEB7-bin-3.genome.CDS.6628)) or ((FNEB7-bin-3.genome.CDS.6629)) or ((FNEB7-bin-3.genome.CDS.5844)) or ((FNEB7-bin-3.genome.CDS.7594)).
- H2O [cytosol_0] + ATP [cytosol_0] + met-L-ala-L [extracellular_0] → ADP [cytosol_0] + Phosphate [cytosol_0] + H+ [cytosol_0] + met-L-ala-L [cytosol_0]. Dipeptide transport via ABC system (met-ala) (EC 3.A.1.5.-), encoded by ((FNEB7-bin-3.genome.CDS.6628)) or ((FNEB7-bin-3.genome.CDS.6629)) or ((FNEB7-bin-3.genome.CDS.5844)) or ((FNEB7-bin-3.genome.CDS.7594)).
- H2O [cytosol_0] + ATP [cytosol_0] + gly-asn-L [extracellular_0] → ADP [cytosol_0] + Phosphate [cytosol_0] + H+ [cytosol_0] + gly-asn-L [cytosol_0]. Dipeptide transport via ABC system (gly-asn) (EC 3.A.1.5.-), encoded by ((FNEB7-bin-3.genome.CDS.6628)) or ((FNEB7-bin-3.genome.CDS.6629)) or ((FNEB7-bin-3.genome.CDS.5844)) or ((FNEB7-bin-3.genome.CDS.7594)).
- H2O [cytosol_0] + ATP [cytosol_0] + Ala-His [extracellular_0] → ADP [cytosol_0] + Phosphate [cytosol_0] + H+ [cytosol_0] + Ala-His [cytosol_0]. oligopeptide transporting ATPase (EC 3.6.3.23, 3.A.1.5.-), encoded by ((FNEB7-bin-3.genome.CDS.6628)) or ((FNEB7-bin-3.genome.CDS.6629)) or ((FNEB7-bin-3.genome.CDS.5844)) or ((FNEB7-bin-3.genome.CDS.7594)).
- CO2 [extracellular_0] ⇌ CO2 [cytosol_0]. CO2 transporter via diffusion, encoded by unknown gene.
- H2O [cytosol_0] + ATP [cytosol_0] + Cu2+ [extracellular_0] → ADP [cytosol_0] + Phosphate [cytosol_0] + Cu2+ [cytosol_0] + H+ [cytosol_0]. Copper transport via ABC system, encoded by FNEB7-bin-3.genome.CDS.6970 or FNEB7-bin-3.genome.CDS.4194.
- H2O [cytosol_0] + ATP [cytosol_0] + Cu2+ [cytosol_0] → ADP [cytosol_0] + Phosphate [cytosol_0] + Cu2+ [extracellular_0] + H+ [cytosol_0]. Copper transporting ATPase (EC 3.6.3.-, 3.6.3.4, 3.A.3.-.-), encoded by FNEB7-bin-3.genome.CDS.4194 or FNEB7-bin-3.genome.CDS.6970.
- H2O [cytosol_0] + ATP [cytosol_0] + Zn2+ [extracellular_0] → ADP [cytosol_0] + Phosphate [cytosol_0] + Zn2+ [cytosol_0] + H+ [cytosol_0]. zinc transport via ABC system (EC 3.A.1.15.-, 7.2.2.s), encoded by FNEB7-bin-3.genome.CDS.4622.
- Zn2+ [cytosol_0] + H+ [extracellular_0] + K+ [extracellular_0] ⇌ Zn2+ [extracellular_0] + H+ [cytosol_0] + K+ [cytosol_0]. ZN2t4, encoded by FNEB7-bin-3.genome.CDS.6228 or FNEB7-bin-3.genome.CDS.4119.
- H2O [cytosol_0] + ATP [cytosol_0] + Mg [extracellular_0] → ADP [cytosol_0] + Phosphate [cytosol_0] + H+ [cytosol_0] + Mg [cytosol_0]. Mg2 importing ATPase (EC 3.6.3.2, 7.2.2.m), encoded by unknown gene.
- Mg [cytosol_0] ⇌ Mg [extracellular_0]. magnesium transport in/out via permease (no H+) (EC 1.A.35.-.-), encoded by FNEB7-bin-3.genome.CDS.6316.